One subsystem of AGORA2 Campylobacter jejuni subsp jejuni LMG 9081, a genome-scale metabolic model of Campylobacter jejuni subsp jejuni LMG 9081, version 2.01: 4 reactions and 5 genes.

- NAD+ + All-trans-Retinol <=> H+ + NADH + All-trans-Retinal in the cytosol. Retinol Dehydrogenase (All-Trans) (EC 1.1.1.1, 1.1.1.105), encoded by WP_002885812.1 or CJE139_RS06725.
- All-trans-Retinol <=> 11-cis-retinol in the cytosol. Retinol Isomerase (11-Cis) (EC 5.2.1.7), encoded by WP_002859678.1.
- Palmitoyl-CoA (n-C16:0CoA) + 11-cis-retinol <=> 11-Cis-Retinyl-Palmitate + CoA in the cytosol. Long-Chain-Alcohol O-Fatty-Acyltransferase (EC 2.3.1.75, 2.3.1.76, 2.3.1.135), encoded by CJE139_RS05125 or WP_002867635.1.
- Acyl coenzyme A + All-trans-Retinol <=> Retinyl Ester + CoA + H+ in the cytosol. Acyl-CoA:retinol O-acyltransferase, encoded by CJE139_RS05125 or WP_002867635.1.

Subsystem: Vitamin A metabolism